Pathway: Metabolic pathways - Crotalus tigris (Tiger rattlesnake) (part 8 of 14)
KEGG pathway ctig01100
Organism: Crotalus tigris (Tiger rattlesnake) (Eukaryotes > Animals > Reptiles > Squamata)
Genes are placed on KEGG's reference pathway by orthology. The organism may not use every step.

[Further reactions]
* 2,5-Dichloro-4-oxohex-2-enedioate <=> 2,5-Dichloro-carboxymethylenebut-2-en-4-olide. 2,5-Dichloro-carboxymethylenebut-2-en-4-olide + H2O <=> 2,5-Dichloro-4-oxohex-2-enedioate (R06835, EC 3.1.1.45). Catalysed by carboxymethylenebutenolidase: CMBL (120301748), 120301750, 120316656.
* L-Glutamate <=> L-Glutamine. L-Glutamine + H2O <=> L-Glutamate + Ammonia (R00256, EC 3.5.1.2, 6.3.5.5). Catalysed by glutaminase: GLS (120298333), GLS2 (120305460); carbamoyl-phosphate synthase / aspartate carbamoyltransferase / dihydroorotase: CAD.
* 2-Oxoglutaramate <=> 2-Oxoglutarate. 2-Oxoglutaramate + H2O <=> 2-Oxoglutarate + Ammonia (R00269, EC 3.5.1.3). Catalysed by omega-amidase: NIT2 (120298590).
* L-Glutamate <=> (S)-1-Pyrroline-5-carboxylate. (S)-1-Pyrroline-5-carboxylate + NAD+ + 2 H2O <=> L-Glutamate + NADH + H+ (R00707, EC 1.2.1.88). Catalysed by 1-pyrroline-5-carboxylate dehydrogenase: ALDH4A1.
* 2-Oxoglutarate <=> L-Glutamate. L-Glutamate + NAD+ + H2O <=> 2-Oxoglutarate + Ammonia + NADH + H+ (R00243, EC 1.4.1.3). Catalysed by glutamate dehydrogenase (NAD(P)+): GLUD1, 120314060.
* Glycine + 2-Oxoglutarate <=> Glyoxylate + L-Glutamate. Glycine + H2O + Oxygen <=> Glyoxylate + Ammonia + Hydrogen peroxide (R00366, EC 1.4.3.3). Catalysed by D-amino-acid oxidase: DAO (120316734).
* Glyoxylate <=> Glycolate. Glycolate + NADP+ <=> Glyoxylate + NADPH + H+ (R00465, EC 1.1.1.79). Catalysed by glyoxylate/hydroxypyruvate reductase: GRHPR.
* Glyoxylate <=> (4R)-4-Hydroxy-2-oxoglutarate. (4R)-4-Hydroxy-2-oxoglutarate <=> Pyruvate + Glyoxylate (R00471, EC 4.1.3.16). Catalysed by 4-hydroxy-2-oxoglutarate aldolase: HOGA1 (120302535).
* (4R)-4-Hydroxy-2-oxoglutarate <=> L-erythro-4-Hydroxyglutamate. L-erythro-4-Hydroxyglutamate + 2-Oxoglutarate <=> (4R)-4-Hydroxy-2-oxoglutarate + L-Glutamate (R05052, EC 2.6.1.1). Catalysed by aspartate aminotransferase, cytoplasmic: GOT1L1, GOT1; aspartate aminotransferase, mitochondrial: GOT2.
* L-erythro-4-Hydroxyglutamate <=> L-1-Pyrroline-3-hydroxy-5-carboxylate. L-1-Pyrroline-3-hydroxy-5-carboxylate + NAD+ + 2 H2O <=> L-erythro-4-Hydroxyglutamate + NADH + H+ (R04444, EC 1.2.1.88). Catalysed by 1-pyrroline-5-carboxylate dehydrogenase: ALDH4A1.
* L-erythro-4-Hydroxyglutamate <=> L-1-Pyrroline-3-hydroxy-5-carboxylate. L-1-Pyrroline-3-hydroxy-5-carboxylate + NADP+ + 2 H2O <=> L-erythro-4-Hydroxyglutamate + NADPH + H+ (R04445, EC 1.2.1.88). Catalysed by 1-pyrroline-5-carboxylate dehydrogenase: ALDH4A1.
* L-erythro-4-Hydroxyglutamate <=> L-4-Hydroxyglutamate semialdehyde. L-erythro-4-Hydroxyglutamate + NADH + H+ <=> L-4-Hydroxyglutamate semialdehyde + NAD+ + H2O (R05051, EC 1.2.1.88). Catalysed by 1-pyrroline-5-carboxylate dehydrogenase: ALDH4A1.
* L-Serine + Glyoxylate <=> Glycine + Hydroxypyruvate. L-Serine + Pyruvate <=> Hydroxypyruvate + L-Alanine (R00585, EC 2.6.1.51). Catalysed by alanine-glyoxylate transaminase / serine-glyoxylate transaminase / serine-pyruvate transaminase: AGXT.
* Pyridoxine <=> Pyridoxine phosphate. ATP + Pyridoxine <=> ADP + Pyridoxine phosphate (R01909, EC 2.7.1.35). Catalysed by pyridoxine kinase: PDXK (120319506).
* Pyridoxine <=> Pyridoxine phosphate. Pyridoxine + Orthophosphate <=> Pyridoxine phosphate + H2O (R01911, EC 3.1.3.74). Catalysed by pyridoxal phosphate phosphatase PHOSPHO2: PHOSPHO2 (120318130).
* Hydroxypyruvate <=> 2-Hydroxy-3-oxopropanoate (R01394, EC 5.3.1.22). Catalysed by hydroxypyruvate isomerase: HYI (120299018).
* Glycine <=> L-2-Amino-3-oxobutanoic acid. Acetyl-CoA + Glycine <=> CoA + L-2-Amino-3-oxobutanoic acid (R00371, EC 2.3.1.29). Catalysed by glycine C-acetyltransferase: GCAT (120303817).
* L-Threonine <=> L-2-Amino-3-oxobutanoic acid. L-Threonine + NAD+ <=> L-2-Amino-3-oxobutanoic acid + NADH + H+ (R01465, EC 1.1.1.103). Catalysed by threonine 3-dehydrogenase: 120299106.
* L-Aspartate <=> N-Acetyl-L-aspartate. Acetyl-CoA + L-Aspartate <=> CoA + N-Acetyl-L-aspartate (R00487, EC 2.3.1.17). Catalysed by aspartate N-acetyltransferase: ASPNAT (120309920).
* L-Aspartate <=> N-Acetyl-L-aspartate. N-Acetyl-L-aspartate + H2O <=> Acetate + L-Aspartate (R00488, EC 3.5.1.15). Catalysed by aspartoacylase: ASPA (120318776).
* D-Aspartate <=> Oxaloacetate. D-Aspartate + H2O + Oxygen <=> Oxaloacetate + Ammonia + Hydrogen peroxide (R00359, EC 1.4.3.1). Catalysed by D-aspartate oxidase: DDO (120311552).
* Acetate <=> Acetyl-CoA. Acetyl-CoA + H2O <=> CoA + Acetate (R00227, EC 3.1.2.1). Catalysed by acetyl-CoA hydrolase: ACOT12 (120297757).
* Acetate <=> Acetyl adenylate. ATP + Acetate <=> Diphosphate + Acetyl adenylate (R00316, EC 6.2.1.1). Catalysed by acetyl-CoA synthetase: ACSS2, ACSS1, 120311786.
* Acetyl adenylate <=> Acetyl-CoA. Acetyl adenylate + CoA <=> AMP + Acetyl-CoA (R00236, EC 6.2.1.1). Catalysed by acetyl-CoA synthetase: ACSS2, ACSS1, 120311786.
* Acetaldehyde <=> Acetate. Acetaldehyde + NAD+ + H2O <=> Acetate + NADH + H+ (R00710, EC 1.2.1.3). Catalysed by aldehyde dehydrogenase (NAD+): ALDH16A1, ALDH3A2, ALDH2; aldehyde dehydrogenase family 9 member A1: ALDH9A1; aldehyde dehydrogenase family 7 member A1: ALDH7A1.
* Acetaldehyde <=> Acetate. Acetaldehyde + NADP+ + H2O <=> Acetate + NADPH + H+ (R00711, EC 1.2.1.5). Catalysed by aldehyde dehydrogenase (NAD(P)+): 120306909, 120306934.
* Pyruvate <=> (R)-Lactate. (R)-Lactate + 2 Ferricytochrome c <=> Pyruvate + 2 Ferrocytochrome c + 2 H+ (R00197, EC 1.1.2.4). Catalysed by D-lactate dehydrogenase (cytochrome): LDHD (120312670).
* Acetyl phosphate <=> Acetate. Acetyl phosphate + H2O <=> Acetate + Orthophosphate (R00317, EC 3.6.1.7). Catalysed by acylphosphatase: ACYP2 (120308365), ACYP1 (120311773), 120318530.
* Pyruvate <=> Acetyl-CoA. Pyruvate + CoA + NAD+ <=> Acetyl-CoA + CO2 + NADH + H+ (R00209, EC 1.2.1.104). Catalysed by pyruvate dehydrogenase E1 component subunit alpha: PDHA1 (120314287); pyruvate dehydrogenase E1 component subunit beta: PDHB (120300524); dihydrolipoyl dehydrogenase: DLD; pyruvate dehydrogenase E2 component (dihydrolipoyllysine-residue acetyltransferase): DLAT (120311257).
* Pyruvate <=> (S)-Lactate. (S)-Lactate + NAD+ <=> Pyruvate + NADH + H+ (R00703, EC 1.1.1.27). Catalysed by L-lactate dehydrogenase: LDHB (120309798), LDHA (120311377).
* Pyruvate <=> L-Cysteine. L-Cysteine + H2O <=> Hydrogen sulfide + Pyruvate + Ammonia (R00782, EC 4.4.1.1, 4.4.1.13). Catalysed by kynurenine---oxoglutarate transaminase / cysteine-S-conjugate beta-lyase / glutamine---phenylpyruvate transaminase: KYAT3, KYAT1; cystathionine gamma-lyase: CTH.
* L-Cystine <=> Thiocysteine. L-Cystine + H2O <=> Pyruvate + Ammonia + Thiocysteine (R02408, EC 4.4.1.1, 4.4.1.13). Catalysed by kynurenine---oxoglutarate transaminase / cysteine-S-conjugate beta-lyase / glutamine---phenylpyruvate transaminase: KYAT3, KYAT1; cystathionine gamma-lyase: CTH.
* L-Cysteate <=> 3-Sulfopyruvate. L-Cysteate + 2-Oxoglutarate <=> 3-Sulfopyruvate + L-Glutamate (R02433, EC 2.6.1.1). Catalysed by aspartate aminotransferase, cytoplasmic: GOT1L1, GOT1; aspartate aminotransferase, mitochondrial: GOT2.
* Pyruvate <=> Mercaptopyruvate. Mercaptopyruvate + Thioredoxin <=> Hydrogen sulfide + Pyruvate + Thioredoxin disulfide (R03105, EC 2.8.1.2). Catalysed by thiosulfate/3-mercaptopyruvate sulfurtransferase: MPST (120312413), TST (120312424).
* Mercaptopyruvate <=> L-Cysteine. L-Cysteine + 2-Oxoglutarate <=> Mercaptopyruvate + L-Glutamate (R00895, EC 2.6.1.3). Catalysed by cysteine transaminase: CISD1 (120319060).
* 3-Sulfinylpyruvate <=> 3-Sulfino-L-alanine. 3-Sulfino-L-alanine + 2-Oxoglutarate <=> 3-Sulfinylpyruvate + L-Glutamate (R02619, EC 2.6.1.1). Catalysed by aspartate aminotransferase, cytoplasmic: GOT1L1, GOT1; aspartate aminotransferase, mitochondrial: GOT2.
* 3-Sulfino-L-alanine <=> L-Cysteine. L-Cysteine + Oxygen <=> 3-Sulfino-L-alanine (R00893, EC 1.13.11.20). Catalysed by cysteine dioxygenase: CDO1 (120298233).
* L-Cysteine + [Enzyme]-cysteine <=> [Enzyme]-S-sulfanylcysteine. [Enzyme]-cysteine + L-Cysteine <=> [Enzyme]-S-sulfanylcysteine + L-Alanine (R07460, EC 2.8.1.7). Catalysed by cysteine desulfurase: NFS1 (120297002).
* 3-Sulfino-L-alanine <=> Hypotaurine. 3-Sulfino-L-alanine <=> Hypotaurine + CO2 (R02466, EC 4.1.1.15, 4.1.1.29). Catalysed by glutamate decarboxylase: 120313867, GAD2, GAD1; sulfinoalanine decarboxylase / aspartate 1-decarboxylase: 120302351, GADL1.
* Taurine <=> L-Cysteate. L-Cysteate <=> Taurine + CO2 (R01682, EC 4.1.1.15, 4.1.1.29). Catalysed by glutamate decarboxylase: 120313867, GAD2, GAD1; sulfinoalanine decarboxylase / aspartate 1-decarboxylase: 120302351, GADL1.
* Hypotaurine <=> Taurine. Hypotaurine + NADPH + H+ + Oxygen <=> Taurine + NADP+ + H2O (R12959, EC 1.8.1.-). Catalysed by dimethylaniline monooxygenase (N-oxide forming) / hypotaurine monooxygenase: FMO5 (120302156), 120305318, 120305319, FMO4 (120310525), FMO1 (120310526), 120318195.
* Mercaptopyruvate <=> L-Cysteine. L-Cysteine + 2-Oxoglutarate <=> Mercaptopyruvate + Glutamate (R00896, EC 2.6.1.1). Catalysed by aspartate aminotransferase, cytoplasmic: GOT1L1, GOT1; aspartate aminotransferase, mitochondrial: GOT2.
* Phosphoenolpyruvate <=> Pyruvate. Nucleoside triphosphate + Pyruvate <=> NDP + Phosphoenolpyruvate (R02320, EC 2.7.1.40). Catalysed by pyruvate kinase: PKM; pyruvate kinase isozymes R/L: PKLR.
* Oxaloacetate <=> L-Aspartate. L-Aspartate + H2O + Oxygen <=> Oxaloacetate + Ammonia + Hydrogen peroxide (R00357, EC 1.4.3.2). Catalysed by L-amino-acid oxidase: 120315924, 120315945, 120315946, 120315948.
* 2-Oxoglutarate <=> Succinyl-CoA. 2-Oxoglutarate + CoA + NAD+ <=> Succinyl-CoA + CO2 + NADH + H+ (R08549, EC 1.2.1.105). Catalysed by 2-oxoglutarate dehydrogenase E1 component: OGDHL, OGDH; dihydrolipoyl dehydrogenase: DLD; 2-oxoglutarate dehydrogenase E2 component (dihydrolipoamide succinyltransferase): 120309844, DLST.
* D-Glutamate <=> D-Glutamine. D-Glutamine + H2O <=> D-Glutamate + Ammonia (R01579, EC 3.5.1.2). Catalysed by glutaminase: GLS, GLS2.
* D-Glutamate <=> 5-Oxo-D-proline. D-Glutamate <=> 5-Oxo-D-proline + H2O (R01583, EC 4.2.1.48). Catalysed by D-glutamate cyclase: DGLUCY (120309571).
* trans,trans-Farnesyl diphosphate <=> Squalene. 2 trans,trans-Farnesyl diphosphate + NADPH + H+ <=> Squalene + 2 Diphosphate + NADP+ (R06223, EC 2.5.1.21). Catalysed by farnesyl-diphosphate farnesyltransferase: FDFT1.
* Lanosterol <=> 4,4-Dimethyl-5alpha-cholesta-8,14,24-trien-3beta-ol. Lanosterol + 6 Reduced ferredoxin + 6 H+ + 3 Oxygen <=> 4,4-Dimethyl-5alpha-cholesta-8,14,24-trien-3beta-ol + Formate + 6 Oxidized ferredoxin + 4 H2O (R12323, EC 1.14.15.36). Catalysed by sterol 14alpha-demethylase: 120314506.
* Zymosterol <=> 5alpha-Cholesta-7,24-dien-3beta-ol (R04804, EC 5.3.3.5). Catalysed by cholestenol Delta-isomerase: 120306625, 120306626, 120306627, 120306634, 120309645.
* Desmosterol <=> Cholesterol. Cholesterol + NADP+ <=> Desmosterol + H+ + NADPH (R01457, EC 1.3.1.72). Catalysed by Delta24-sterol reductase: DHCR24.
* 7-Dehydrodesmosterol <=> 7-Dehydrocholesterol. 7-Dehydrodesmosterol + NADPH + H+ <=> 7-Dehydrocholesterol + NADP+ (R07507, EC 1.3.1.72). Catalysed by Delta24-sterol reductase: DHCR24.
* Lathosterol <=> 5alpha-Cholesta-7,24-dien-3beta-ol. Lathosterol + NADP+ <=> 5alpha-Cholesta-7,24-dien-3beta-ol + NADPH + H+ (R05703, EC 1.3.1.72). Catalysed by Delta24-sterol reductase: DHCR24.
* 2-Methylpropanoyl-CoA <=> 2-Methylprop-2-enoyl-CoA. 2-Methylpropanoyl-CoA + Acceptor <=> 2-Methylprop-2-enoyl-CoA + Reduced acceptor (R02661, EC 1.3.8.1, 1.3.8.5, 1.3.8.7, 1.3.99.-). Catalysed by butyryl-CoA dehydrogenase: ACADS; acyl-CoA dehydrogenase: ACADM; short-chain 2-methylacyl-CoA dehydrogenase: ACADSB; isobutyryl-CoA dehydrogenase: ACAD8 (120314865).
* 2-Methylprop-2-enoyl-CoA <=> (S)-3-Hydroxyisobutyryl-CoA. 2-Methylprop-2-enoyl-CoA + H2O <=> (S)-3-Hydroxyisobutyryl-CoA (R04224, EC 4.2.1.17). Catalysed by enoyl-CoA hydratase: ECHS1; enoyl-CoA hydratase / 3-hydroxyacyl-CoA dehydrogenase / 3,2-trans-enoyl-CoA isomerase: EHHADH; enoyl-CoA hydratase / long-chain 3-hydroxyacyl-CoA dehydrogenase: HADHA.
* (S)-3-Hydroxyisobutyryl-CoA <=> (S)-3-Hydroxyisobutyrate. (S)-3-Hydroxyisobutyryl-CoA + H2O <=> CoA + (S)-3-Hydroxyisobutyrate (R05064, EC 3.1.2.4). Catalysed by 3-hydroxyisobutyryl-CoA hydrolase: HIBCH.
* (S)-3-Hydroxyisobutyrate <=> (S)-Methylmalonate semialdehyde. (S)-3-Hydroxyisobutyrate + NAD+ <=> (S)-Methylmalonate semialdehyde + NADH + H+ (R05066, EC 1.1.1.31). Catalysed by 3-hydroxyisobutyrate dehydrogenase: HIBADH (120307330).
* (S)-Methylmalonate semialdehyde <=> Propanoyl-CoA. (S)-Methylmalonate semialdehyde + CoA + NAD+ <=> Propanoyl-CoA + CO2 + NADH + H+ (R00935, EC 1.2.1.27). Catalysed by malonate-semialdehyde dehydrogenase (acetylating) / methylmalonate-semialdehyde dehydrogenase: ALDH6A1.
* (S)-Methylmalonate semialdehyde <=> Methylmalonate. (S)-Methylmalonate semialdehyde + NAD+ + H2O <=> Methylmalonate + NADH + H+ (R03869, EC 1.2.1.3). Catalysed by aldehyde dehydrogenase (NAD+): ALDH16A1, ALDH3A2, ALDH2; aldehyde dehydrogenase family 9 member A1: ALDH9A1; aldehyde dehydrogenase family 7 member A1: ALDH7A1.
* (S)-Methylmalonate semialdehyde <=> Methylmalonate. Methylmalonate + Hydrogen peroxide <=> (S)-Methylmalonate semialdehyde + Oxygen + H2O (R03871, EC 1.2.3.1). Catalysed by aldehyde oxidase: AOX1.
* (S)-Methylmalonate semialdehyde <=> L-3-Aminoisobutanoate. L-3-Aminoisobutanoate + 2-Oxoglutarate <=> (S)-Methylmalonate semialdehyde + L-Glutamate (R04188, EC 2.6.1.22). Catalysed by 4-aminobutyrate aminotransferase / (S)-3-amino-2-methylpropionate transaminase: ABAT.
* 2-Methylpropanoyl-CoA <=> [Dihydrolipoyllysine-residue (2-methylpropanoyl)transferase] S-(2-methylpropanoyl)dihydrolipoyllysine. 2-Methylpropanoyl-CoA + Enzyme N6-(dihydrolipoyl)lysine <=> CoA + [Dihydrolipoyllysine-residue (2-methylpropanoyl)transferase] S-(2-methylpropanoyl)dihydrolipoyllysine (R02662, EC 2.3.1.168). Catalysed by 2-oxoisovalerate dehydrogenase E2 component (dihydrolipoyl transacylase): DBT.
* (9Z,12Z,15Z)-Octadecatrienoic acid <=> Phosphatidylcholine. Phosphatidylcholine + H2O <=> 1-Acyl-sn-glycero-3-phosphocholine + (9Z,12Z,15Z)-Octadecatrienoic acid (R07859, EC 3.1.1.4). Catalysed by secretory phospholipase A2: 120300813, 120300850, PLA2G1B (120303269), PLA2G3 (120303272), PLA2G12A (120305924), 120312970, PLA2G10 (120315635), 120319014, 120319091, 120319094, 120319095, 120319096, PLA2G12B (120319176); phospholipase B1, membrane-associated: PLB1 (120305347); cytosolic phospholipase A2: 120299281, 120299849, 120299909, 120300015, 120300108, 120300167, 120304206, 120304253, 120304281, PLA2G4A (120308733), 120314609, 120315062, 120320004; HRAS-like suppressor 3: 120312559, 120317044, 120317196.
* Phosphatidylcholine <=> Phosphatidate. Phosphatidylcholine + H2O <=> Phosphatidate + Choline (R01310, EC 3.1.4.4). Catalysed by phospholipase D1/2: PLD2 (120299732), PLD1 (120305787); phospholipase D3/4: PLD3 (120316363).
* Phosphatidylcholine <=> Phosphatidylserine. Phosphatidylcholine + L-Serine <=> Phosphatidylserine + Choline (R07377). Catalysed by phosphatidylserine synthase 1: PTDSS1 (120301468).
* (9Z,12Z,15Z)-Octadecatrienoic acid <=> Phosphatidylcholine. Phosphatidylcholine + H2O <=> 2-Acyl-sn-glycero-3-phosphocholine + (9Z,12Z,15Z)-Octadecatrienoic acid (R07860, EC 3.1.1.32). Catalysed by HRAS-like suppressor 3: 120312559, 120317044, 120317196.
* Phenylpyruvate <=> 2-Hydroxyphenylacetate. Phenylpyruvate + Oxygen <=> 2-Hydroxyphenylacetate + CO2 (R01372, EC 1.13.11.27). Catalysed by 4-hydroxyphenylpyruvate dioxygenase: HPD.
* Phenylpyruvate <=> 2-Hydroxy-3-phenylpropenoate (R01378, EC 5.3.2.1). Catalysed by phenylpyruvate tautomerase: MIF (120314637).
* L-Phenylalanine <=> Phenylpyruvate. L-Phenylalanine + H2O + Oxygen <=> Phenylpyruvate + Ammonia + Hydrogen peroxide (R00689, EC 1.4.3.2). Catalysed by L-amino-acid oxidase: 120315924, 120315945, 120315946, 120315948.
* Phenylacetic acid <=> Phenylacetaldehyde. Phenylacetaldehyde + NAD+ + H2O <=> Phenylacetic acid + NADH + H+ (R02536, EC 1.2.1.5). Catalysed by aldehyde dehydrogenase (NAD(P)+): 120306909, 120306934.
* Phenylacetic acid <=> Phenylacetaldehyde. Phenylacetaldehyde + NADP+ + H2O <=> Phenylacetic acid + NADPH + H+ (R02537, EC 1.2.1.5). Catalysed by aldehyde dehydrogenase (NAD(P)+): 120306909, 120306934.
* 3-Fumarylpyruvate <=> Fumarate + Pyruvate. 3-Fumarylpyruvate + H2O <=> Fumarate + Pyruvate (R01085, EC 3.7.1.5). Catalysed by acylpyruvate hydrolase: FAHD1 (120310879).
* Gentisate aldehyde <=> 2,5-Dihydroxybenzoate. 2,5-Dihydroxybenzoate + Hydrogen peroxide <=> Gentisate aldehyde + Oxygen + H2O (R02657, EC 1.2.3.1). Catalysed by aldehyde oxidase: AOX1.
* L-Phenylalanine <=> Phenethylamine. L-Phenylalanine <=> Phenethylamine + CO2 (R00699, EC 4.1.1.28). Catalysed by aromatic-L-amino-acid/L-tryptophan decarboxylase: DDC.
* L-Phenylalanine <=> L-Tyrosine. Tetrahydrobiopterin + L-Phenylalanine + Oxygen <=> Dihydrobiopterin + L-Tyrosine + H2O (R01795, EC 1.14.16.1). Catalysed by phenylalanine-4-hydroxylase: PAH (120305868).
* L-Tyrosine + 3,4-Dihydroxy-L-phenylalanine <=> Dopaquinone. 3,4-Dihydroxy-L-phenylalanine + L-Tyrosine + Oxygen <=> Dopaquinone + 3,4-Dihydroxy-L-phenylalanine + H2O (R02078, EC 1.14.18.1). Catalysed by tyrosinase: TYR.
* 3-(4-Hydroxyphenyl)pyruvate <=> 2-Hydroxy-3-(4-hydroxyphenyl)propenoate (R03342, EC 5.3.2.1). Catalysed by phenylpyruvate tautomerase: MIF.
* 4-Hydroxyphenylacetaldehyde <=> 4-Hydroxyphenylacetate. 4-Hydroxyphenylacetaldehyde + NAD+ + H2O <=> 4-Hydroxyphenylacetate + NADH + H+ (R02695, EC 1.2.1.5). Catalysed by aldehyde dehydrogenase (NAD(P)+): 120306909, 120306934.
* 4-Hydroxyphenylacetaldehyde <=> 4-Hydroxyphenylacetate. 4-Hydroxyphenylacetaldehyde + NADP+ + H2O <=> 4-Hydroxyphenylacetate + NADPH + H+ (R02697, EC 1.2.1.5). Catalysed by aldehyde dehydrogenase (NAD(P)+): 120306909, 120306934.
* Mandelonitrile <=> Prunasin. Prunasin + H2O <=> Mandelonitrile + D-Glucose (R02558, EC 3.2.1.21). Catalysed by beta-glucosidase: 120312526; beta-glucosidase: LCTL (120304874).
* Prunasin <=> Amygdalin. Prunasin + D-Glucose <=> Amygdalin + H2O (R02985, EC 3.2.1.21). Catalysed by beta-glucosidase: 120312526; beta-glucosidase: LCTL.
* Quercetin <=> Isoquercitrin. Isoquercitrin + H2O <=> Quercetin + beta-D-Glucose (R13065, EC 3.2.1.21). Catalysed by beta-glucosidase: 120312526; beta-glucosidase: LCTL.
* 4-Coumaryl alcohol <=> p-Hydroxyphenyl lignin (R04007, EC 1.11.1.7). Catalysed by peroxiredoxin 6: PRDX6 (120310507).
* Coniferyl alcohol <=> Guaiacyl lignin (R02596, EC 1.11.1.7). Catalysed by peroxiredoxin 6: PRDX6.
* Sinapyl alcohol <=> Syringyl lignin (R03919, EC 1.11.1.7). Catalysed by peroxiredoxin 6: PRDX6.
* cis-Aconitate <=> Itaconate. cis-Aconitate <=> Itaconate + CO2 (R02243, EC 4.1.1.6). Catalysed by aconitate decarboxylase: ACOD1 (120318197).
* Citrate <=> beta-Citryl-L-glutamate. ATP + Citrate + L-Glutamate <=> ADP + Orthophosphate + beta-Citryl-L-glutamate (R10677, EC 6.3.1.17). Catalysed by beta-citrylglutamate/N-acetylaspartylglutamate synthase: RIMKLB (120318691).
* 3-Phospho-D-glyceroyl phosphate <=> 2,3-Bisphospho-D-glycerate (R01662, EC 5.4.2.4). Catalysed by bisphosphoglycerate/phosphoglycerate mutase: BPGM.
* 2,3-Bisphospho-D-glycerate <=> 3-Phospho-D-glycerate. 2,3-Bisphospho-D-glycerate + Protein histidine <=> 3-Phospho-D-glycerate + Protein N(tau)-phospho-L-histidine (R01516, EC 5.4.2.11). Catalysed by bisphosphoglycerate/phosphoglycerate mutase: BPGM.
* 2,3-Bisphospho-D-glycerate <=> 2-Phospho-D-glycerate. 2,3-Bisphospho-D-glycerate + H2O <=> 2-Phospho-D-glycerate + Orthophosphate (R09532, EC 3.1.3.80). Catalysed by multiple inositol-polyphosphate phosphatase / 2,3-bisphosphoglycerate 3-phosphatase: MINPP1 (120311923).
* D-Ribulose 5-phosphate <=> D-Ribulose. ATP + D-Ribulose <=> ADP + D-Ribulose 5-phosphate (R01526, EC 2.7.1.47). Catalysed by D-ribulokinase: FGGY (120297362).
* GTP <=> GMP. GTP + H2O <=> GMP + Diphosphate (R00426, EC 3.6.1.9). Catalysed by ectonucleotide pyrophosphatase/phosphodiesterase family member 1/3: ENPP1, ENPP3.
* GMP <=> GDP. GDP + H2O <=> GMP + Orthophosphate (R00328, EC 3.6.1.5, 3.6.1.6). Catalysed by apyrase: ENTPD8, ENTPD3, ENTPD1; ectonucleoside triphosphate diphosphohydrolase 5/6: ENTPD6 (120297812), ENTPD5 (120311793); soluble calcium-activated nucleotidase 1: CANT1 (120308779); ectonucleoside triphosphate diphosphohydrolase 4: ENTPD4 (120312901).
* GDP <=> GTP. GTP + H2O <=> GDP + Orthophosphate (R00335, EC 3.6.1.5). Catalysed by apyrase: ENTPD8, ENTPD3, ENTPD1.
* Guanosine 3'-diphosphate 5'-triphosphate <=> Guanosine 3',5'-bis(diphosphate). Guanosine 3'-diphosphate 5'-triphosphate + H2O <=> Guanosine 3',5'-bis(diphosphate) + Orthophosphate (R03409, EC 3.6.1.11). Catalysed by exopolyphosphatase: PRUNE1 (120317199).
* Guanosine 3',5'-bis(diphosphate) <=> GDP. Guanosine 3',5'-bis(diphosphate) + H2O <=> GDP + Diphosphate (R00336, EC 3.1.7.2). Catalysed by guanosine-3',5'-bis(diphosphate) 3'-pyrophosphohydrolase: HDDC3 (120316452).
* GDP <=> GTP. GTP + Pyruvate <=> GDP + Phosphoenolpyruvate (R00430, EC 2.7.1.40). Catalysed by pyruvate kinase: PKM; pyruvate kinase isozymes R/L: PKLR.
* GTP <=> 3',5'-Cyclic GMP. GTP <=> 3',5'-Cyclic GMP + Diphosphate (R00434, EC 4.6.1.1, 4.6.1.2). Catalysed by adenylate cyclase 1: ADCY1 (120312767); adenylate cyclase 2: ADCY2 (120301698); adenylate cyclase 3: ADCY3 (120309099); adenylate cyclase 4: ADCY4 (120314849); adenylate cyclase 5: ADCY5 (120311904); adenylate cyclase 6: ADCY6 (120302331); adenylate cyclase 7: ADCY7 (120312119); adenylate cyclase 8: ADCY8 (120304822); adenylate cyclase 9: ADCY9 (120315776); adenylate cyclase 10: ADCY10 (120300303); guanylate cyclase soluble subunit alpha: GUCY1A2 (120298344), GUCY1A1 (120315881); guanylate cyclase soluble subunit beta: 120298251, GUCY1B1 (120315882), 120317895, 120318467; heat-stable enterotoxin receptor: GUCY2C (120304719); guanylate cyclase 2D/E: GUCY2D (120305731); guanylate cyclase 2F: 120316523, 120320242; atrial natriuretic peptide receptor 1: NPR1 (120317087); atrial natriuretic peptide receptor 2: 120308027, NPR2 (120319793); guanylate cyclase 2G: 120312242.
* 3',5'-Cyclic GMP <=> GMP. 3',5'-Cyclic GMP + H2O <=> GMP (R01234, EC 3.1.4.17, 3.1.4.35). Catalysed by cGMP-inhibited 3',5'-cyclic phosphodiesterase B: PDE3B (120308483); dual 3',5'-cyclic-AMP and -GMP phosphodiesterase 11: PDE11A (120306327); calcium/calmodulin-dependent 3',5'-cyclic nucleotide phosphodiesterase: PDE1A (120298598), 120300370, PDE1C (120305279), PDE1B (120308541); rod cGMP-specific 3',5'-cyclic phosphodiesterase subunit beta: PDE6B (120315408); cone cGMP-specific 3',5'-cyclic phosphodiesterase subunit alpha': PDE6C (120304914); retinal rod rhodopsin-sensitive cGMP 3',5'-cyclic phosphodiesterase subunit delta: PDE6D (120300869); retinal cone rhodopsin-sensitive cGMP 3',5'-cyclic phosphodiesterase subunit gamma: PDE6H (120312820); high affinity cGMP-specific 3',5'-cyclic phosphodiesterase 9: PDE9A (120319720); cGMP-specific 3',5'-cyclic phosphodiesterase: PDE5A (120297488); cGMP-dependent 3',5'-cyclic phosphodiesterase: PDE2A (120313708); cAMP and cAMP-inhibited cGMP 3',5'-cyclic phosphodiesterase 10: PDE10A (120310482); cGMP-inhibited 3',5'-cyclic phosphodiesterase A: PDE3A (120303416).
* Guanine <=> GMP. GMP + Diphosphate <=> Guanine + 5-Phospho-alpha-D-ribose 1-diphosphate (R01229, EC 2.4.2.8). Catalysed by hypoxanthine phosphoribosyltransferase: HPRT1 (120313181).
* Xanthine <=> Xanthosine 5'-phosphate. Xanthosine 5'-phosphate + Diphosphate <=> Xanthine + 5-Phospho-alpha-D-ribose 1-diphosphate (R02142, EC 2.4.2.8). Catalysed by hypoxanthine phosphoribosyltransferase: HPRT1.
* Xanthosine 5'-phosphate <=> Xanthosine. Xanthosine 5'-phosphate + H2O <=> Xanthosine + Orthophosphate (R02719, EC 3.1.3.5). Catalysed by 5'-nucleotidase: 120297225, 120299399, 120306012, NT5C, NT5C2, NT5M; 5'-nucleotidase: NT5E.
* Xanthosine <=> Xanthine. Xanthosine + Orthophosphate <=> Xanthine + alpha-D-Ribose 1-phosphate (R02297, EC 2.4.2.1). Catalysed by purine-nucleoside phosphorylase: PNP.
* 1,7-Dimethylxanthine <=> 5-Acetylamino-6-formylamino-3-methyluracil (R07940, EC 2.3.1.5). Catalysed by arylamine N-acetyltransferase: 120312148.
* 1,7-Dimethylxanthine <=> 1,7-Dimethyluric acid. 1,7-Dimethylxanthine + Oxygen + H2O <=> 1,7-Dimethyluric acid + Hydrogen peroxide (R07977, EC 1.17.3.2). Catalysed by xanthine dehydrogenase/oxidase: XDH.
* dGTP <=> dGMP. dGTP + H2O <=> dGMP + Diphosphate (R01855, EC 3.6.1.-). Catalysed by XTP/dITP diphosphohydrolase: ITPA (120310521).
* Deoxyguanosine <=> dGMP. ATP + Deoxyguanosine <=> ADP + dGMP (R01967, EC 2.7.1.113). Catalysed by deoxycitidine/deoxyadenosine/deoxyguanosine kinase: DCK (120311152); deoxyguanosine kinase: DGUOK (120299439).
* Deoxyguanosine <=> dGMP. dGMP + H2O <=> Deoxyguanosine + Orthophosphate (R01968, EC 3.1.3.5, 3.1.3.89). Catalysed by 5'-nucleotidase: 120297225, 120299399, 120306012, NT5C, NT5C2, NT5M; 5'-deoxynucleotidase: HDDC2 (120299940); 5'-nucleotidase: NT5E.
* Deoxyguanosine <=> Guanine. Deoxyguanosine + Orthophosphate <=> Guanine + 2-Deoxy-D-ribose 1-phosphate (R01969, EC 2.4.2.1). Catalysed by purine-nucleoside phosphorylase: PNP.
* Dihydrofolate <=> Folate. Dihydrofolate + NAD+ <=> Folate + NADH + H+ (R02235, EC 1.5.1.3). Catalysed by dihydrofolate reductase: DHFR.
* Folate <=> Tetrahydrofolate. Tetrahydrofolate + 2 NAD+ <=> Folate + 2 NADH + 2 H+ (R00937, EC 1.5.1.3). Catalysed by dihydrofolate reductase: DHFR.
* Tetrahydrofolate <=> 10-Formyltetrahydrofolate. 10-Formyltetrahydrofolate + NADP+ + H2O <=> Tetrahydrofolate + CO2 + NADPH + H+ (R00941, EC 1.5.1.6). Catalysed by formyltetrahydrofolate dehydrogenase: ALDH1L2 (120305886).
* 5,10-Methylenetetrahydrofolate <=> 5-Methyltetrahydrofolate. 5-Methyltetrahydrofolate + NADP+ <=> 5,10-Methylenetetrahydrofolate + NADPH + H+ (R01224, EC 1.5.1.53). Catalysed by methylenetetrahydrofolate reductase (NADPH): MTHFR (120313278).
* Tetrahydrofolate <=> Folinic acid. Folinic acid + L-Glutamate <=> Tetrahydrofolate + N-Formyl-L-glutamate (R03189, EC 2.1.2.5). Catalysed by glutamate formiminotransferase / formiminotetrahydrofolate cyclodeaminase: FTCD.
* Folinic acid <=> 5,10-Methenyltetrahydrofolate. ATP + Folinic acid + H+ <=> ADP + Orthophosphate + 5,10-Methenyltetrahydrofolate (R02301, EC 6.3.3.2). Catalysed by 5-formyltetrahydrofolate cyclo-ligase: MTHFS (120315231).
* 5,10-Methenyltetrahydrofolate <=> 5-Formiminotetrahydrofolate. 5-Formiminotetrahydrofolate + H+ <=> 5,10-Methenyltetrahydrofolate + Ammonia (R02302, EC 4.3.1.4). Catalysed by glutamate formiminotransferase / formiminotetrahydrofolate cyclodeaminase: FTCD.
* Tetrahydrofolate <=> 10-Formyltetrahydrofolate. L-Methionyl-tRNA + 10-Formyltetrahydrofolate <=> Tetrahydrofolate + N-Formylmethionyl-tRNA (R03940, EC 2.1.2.9). Catalysed by methionyl-tRNA formyltransferase: MTFMT (120315106).
* Tetrahydrofolate <=> 5,10-Methenyltetrahydrofolate. 5'-Phosphoribosylglycinamide + 5,10-Methenyltetrahydrofolate + H2O <=> 5'-Phosphoribosyl-N-formylglycinamide + Tetrahydrofolate (R04326, EC 2.1.2.2). Catalysed by phosphoribosylamine--glycine ligase / phosphoribosylglycinamide formyltransferase / phosphoribosylformylglycinamidine cyclo-ligase: GART, 120319339.
* Folate <=> Tetrahydrofolate. Tetrahydrofolate + 2 NADP+ <=> Folate + 2 NADPH + 2 H+ (R00940, EC 1.5.1.3). Catalysed by dihydrofolate reductase: DHFR.
* Dihydrofolate <=> Folate. Dihydrofolate + NADP+ <=> Folate + NADPH + H+ (R02236, EC 1.5.1.3). Catalysed by dihydrofolate reductase: DHFR.
* L-Methionine <=> 4-Methylthio-2-oxobutanoic acid. L-Methionine + H2O + Oxygen <=> 4-Methylthio-2-oxobutanoic acid + Ammonia + Hydrogen peroxide (R00648, EC 1.4.3.2). Catalysed by L-amino-acid oxidase: 120315924, 120315945, 120315946, 120315948.
